NAD metabolism in Staphylococcus aureus subsp aureus VRS5
Subsystem of AGORA2 Staphylococcus aureus subsp aureus VRS5, a genome-scale metabolic model of Staphylococcus aureus subsp aureus VRS5, version 2.01. It holds 10 reactions and 8 genes.

1. NAD Kinase (NADK), EC 2.7.1.23
   ATP + Nicotinamide adenine dinucleotide → ADP + proton + Nicotinamide adenine dinucleotide phosphate  (cytosol)
   Genes: MQI_RS09910

2. NAD kinase (dTTP) (NADK2), EC 2.7.1.23
   dTTP + Nicotinamide adenine dinucleotide → dTDP + proton + Nicotinamide adenine dinucleotide phosphate  (cytosol)
   Genes: MQI_RS09910

3. Purine-Nucleoside Phosphorylase (PNP), EC 2.4.2.-, 2.4.2.1
   hydrogenphosphate + N-Ribosylnicotinamide ⇌ proton + Nicotinamide + alpha-D-Ribose 1-phosphate  (cytosol)
   Genes: MQI_RS15610 or MQI_RS06025

4. nicotinamidase (NNAM), EC 3.5.1.19
   Water + Nicotinamide → Nicotinate + Ammonium  (cytosol)
   Genes: MQI_RS14585

5. NAPRTase (NAPRT), EC 2.4.2.11
   proton + Nicotinate + 5-Phospho-alpha-D-ribose 1-diphosphate → Nicotinate D-ribonucleotide + Diphosphate  (cytosol)
   Genes: MQI_RS14560

6. Nicotinate-Nucleotide Adenylyltransferase (NNATr), EC 2.7.7.1, 2.7.7.18
   ATP + proton + Nicotinate D-ribonucleotide → Deamino-NAD+ + Diphosphate  (cytosol)
   Genes: 1116218.3.1471_4.peg

7. NAD synthase (nh3) (NADS1), EC 6.3.1.5, 6.3.5.1
   ATP + Deamino-NAD+ + Ammonium → AMP + proton + Nicotinamide adenine dinucleotide + Diphosphate  (cytosol)
   Genes: 1116218.3.1776.peg

8. Nicotinate-nucleotide dimethylbenzimidazole phosphoribosyltransferase (NNDMBRT), EC 2.4.2.21
   5,6-Dimethylbenzimidazole + Nicotinate D-ribonucleotide → N1-(5-Phospho-alpha-D-ribosyl)-5,6-dimethylbenzimidazole + proton + Nicotinate  (cytosol)

9. nucleotide phosphatase (NP1_r), EC 2.4.2.1
   proton + Nicotinate + alpha-D-Ribose 1-phosphate ⇌ Nicotinate D-ribonucleoside + hydrogenphosphate  (cytosol)
   Genes: MQI_RS06025 or MQI_RS15610

10. Nicotinate D-Ribonucleotide Phosphohydrolase (NT5C), EC 3.1.3.-, 3.1.3.5
   Water + Nicotinate D-ribonucleotide → Nicotinate D-ribonucleoside + hydrogenphosphate  (cytosol)
   Genes: MQI_RS18560

Genes: MQI_RS09910, 1116218.3.1776.peg, MQI_RS14560, MQI_RS14585, 1116218.3.1471_4.peg, MQI_RS06025, MQI_RS15610, MQI_RS18560